Cardiolipin Biosynthesis CL(i-13:0/i-14:0/a-25:0/18:2(9Z,11Z)) (SMP0057630, PW058555)

Organism: Homo sapiens
Category: Disease

Reactions
1. NADH + Dihydroxyacetone phosphate + Hydrogen Ion => NAD + Glycerol 3-phosphate; enzyme: Glycerol-3-phosphate dehydrogenase [NAD(+)], cytoplasmic (GPD1)
2. Isotridecanoyl-CoA + Glycerol 3-phosphate => Coenzyme A + LPA(i-13:0/0:0); enzyme: Glycerol-3-phosphate acyltransferase 1, mitochondrial (GPAM)
3. LPA(i-13:0/0:0) + Isotetradecanoyl-CoA => Coenzyme A + PA(i-13:0/i-14:0); enzyme: 1-acyl-sn-glycerol-3-phosphate acyltransferase epsilon (AGPAT5)
4. Cytidine triphosphate + PA(i-13:0/i-14:0) => CDP-DG(i-13:0/i-14:0) + Pyrophosphate; enzyme: Phosphatidate cytidylyltransferase 2 (CDS2); EC 2.7.7.41
5. CDP-DG(i-13:0/i-14:0) + Glycerol 3-phosphate => Cytidine monophosphate + PGP(i-13:0/i-14:0); enzyme: CDP-diacylglycerol--glycerol-3-phosphate 3-phosphatidyltransferase, mitochondrial (PGS1); EC 2.7.8.5
6. Water + PGP(i-13:0/i-14:0) => Phosphate + PG(i-13:0/i-14:0); enzyme: Phosphatidylglycerophosphatase and protein-tyrosine phosphatase 1 (PTPMT1)
7. CDP-DG(a-25:0/18:2(9Z,11Z)) + PG(i-13:0/i-14:0) => Cytidine monophosphate + CL(i-13:0/i-14:0/a-25:0/18:2(9Z,11Z)); enzyme: Cardiolipin synthase (CRLS1)

Linked pathways
Glycolysis via Dihydroxyacetone phosphate

Proteins
Phosphatidate cytidylyltransferase 2 (CDS2, O95674); Cardiolipin synthase (CRLS1, Q9UJA2); CDP-diacylglycerol--glycerol-3-phosphate 3-phosphatidyltransferase, mitochondrial (PGS1, Q32NB8); Glycerol-3-phosphate acyltransferase 1, mitochondrial (GPAM, Q9HCL2); Glycerol-3-phosphate dehydrogenase [NAD(+)], cytoplasmic (GPD1, P21695); Phosphatidylglycerophosphatase and protein-tyrosine phosphatase 1 (PTPMT1, Q8WUK0); 1-acyl-sn-glycerol-3-phosphate acyltransferase epsilon (AGPAT5, Q9NUQ2)

Metabolites
CDP-DG(a-25:0/18:2(9Z,11Z)); CDP-DG(i-13:0/i-14:0); CL(i-13:0/i-14:0/a-25:0/18:2(9Z,11Z)); Coenzyme A; Cytidine monophosphate; Cytidine triphosphate; Dihydroxyacetone phosphate; Glycerol 3-phosphate; Hydrogen Ion; Isotetradecanoyl-CoA; Isotridecanoyl-CoA; LPA(i-13:0/0:0); NAD; NADH; PA(i-13:0/i-14:0); PG(i-13:0/i-14:0); PGP(i-13:0/i-14:0); Phosphate; Pyrophosphate; Water

Summary
Cardiolipin (CL) is an important component of the inner mitochondrial membrane where it constitutes about 20% of the total lipid composition. It is essential for the optimal function of numerous enzymes that are involved in mitochondrial energy metabolism. (Wikipedia) Cardiolipin biosynthesis occurs mainly in the mitochondria, but there also exists an alternative synthesis route for CDP-diacylglycerol that takes place in the endoplasmic reticulum. This second route may supplement this pathway. All membrane-localized enzymes are coloured dark green in the image. First, dihydroxyacetone phosphate (or glycerone phosphate) from glycolysis is used by the cytosolic enzyme glycerol-3-phosphate dehydrogenase [NAD(+)] to synthesize sn-glycerol 3-phosphate. Second, the mitochondrial outer membrane enzyme glycerol-3-phosphate acyltransferase esterifies an acyl-group to the sn-1 position of sn-glycerol 3-phosphate to form 1-acyl-sn-glycerol 3-phosphate (lysophosphatidic acid or LPA). Third, the enzyme 1-acyl-sn-glycerol-3-phosphate acyltransferase converts LPA into phosphatidic acid (PA or 1,2-diacyl-sn-glycerol 3-phosphate) by esterifying an acyl-group to the sn-2 position of the glycerol backbone. PA is then transferred to the inner mitochondrial membrane to continue cardiolipin synthesis. Fourth, magnesium-dependent phosphatidate cytidylyltransferase catalyzes the conversion of PA into CDP-diacylglycerol. Fifth, CDP-diacylglycerol--glycerol-3-phosphate 3-phosphatidyltransferase synthesizes phosphatidylglycerophosphate (PGP). Sixth, phosphatidylglycerophosphatase and protein-tyrosine phosphatase dephosphorylates PGP to form phosphatidylglycerol (PG). Last, cardiolipin synthase catalyzes the synthesis of cardiolipin by transferring a phosphatidyl group from a second CDP-diacylglycerol to PG. It requires a divalent metal cation cofactor. Newly synthesized cardiolipins undergo remodeling, a process carried out by the enzyme tafazzin. A mutated tafazzin gene disrupts this post-synthetic remodeling and causes Barth syndrome (BTHS), an X-linked human disease (PMID: 16973164). BTHS patients seem to lack acyl specificity and consequently, many potential cardiolipin species can exist (PMID: 16226238).

References
PMID 16678169, PMID 21173190, PMID 22409430, PMID 18238778, PMID 16460752, PMID 24549054, PMID 7772607, PMID 14702039, PMID 17974005